fatty acid salvage in an organism or community that the file does not name
Subsystem of GCA_001077535.2 (dienerlab/2026_strain_course), a genome-scale metabolic model of an organism or community that the file does not name. It holds 91 reactions and 7 genes.

- CoA + 3-Oxoadipyl-CoA → Acetyl-CoA + Succinyl-CoA in the cytosol. Succinyl-CoA:acetyl-CoA C-acyltransferase (EC 2.3.1.16, 2.3.1.9), encoded by CP011968_1_1028 or CP011968_1_2636.
- Acetyl-CoA + Propionyl-CoA ⇌ CoA + 2-Methylacetoacetyl-CoA in the cytosol. acetyl-CoA:propanoyl-CoA 2-C-acetyltransferase (EC 2.3.1.16, 2.3.1.9), encoded by CP011968_1_1028 or CP011968_1_2636.
- Acetyl-CoA + Butyryl-CoA ⇌ CoA + 3-Oxohexanoyl-CoA in the cytosol. butanoyl-CoA:acetyl-CoA C-butanoyltransferase (EC 2.3.1.16, 2.3.1.9), encoded by CP011968_1_1028 or CP011968_1_2636.
- NAD + (S)-Hydroxyhexanoyl-CoA ⇌ H+ + NADH + 3-Oxohexanoyl-CoA in the cytosol. (S)-Hydroxyhexanoyl-CoA:NAD+ oxidoreductase (EC 1.1.1.35), encoded by CP011968_1_1027.
- Acetyl-CoA + Octanoyl-CoA ⇌ CoA + 3-Oxodecanoyl-CoA in the cytosol. Octanoyl-CoA:acetyl-CoA C-acyltransferase (EC 2.3.1.16, 2.3.1.9), encoded by CP011968_1_1028 or CP011968_1_2636.
- NAD + (S)-Hydroxydecanoyl-CoA ⇌ H+ + NADH + 3-Oxodecanoyl-CoA in the cytosol. (S)-Hydroxydecanoyl-CoA:NAD+ oxidoreductase (EC 1.1.1.35), encoded by CP011968_1_1027.
- Acetyl-CoA + Myristoyl-CoA ⇌ CoA + 3-Oxopalmitoyl-CoA in the cytosol. myristoyl-CoA:acetylCoA C-myristoyltransferase (EC 2.3.1.16, 2.3.1.9), encoded by CP011968_1_1028 or CP011968_1_2636.
- NAD + (S)-3-Hydroxyhexadecanoyl-CoA ⇌ H+ + NADH + 3-Oxopalmitoyl-CoA in the cytosol. (S)-3-Hydroxyhexadecanoyl-CoA:NAD+ oxidoreductase (EC 1.1.1.35), encoded by CP011968_1_1027.
- Acetyl-CoA + Decanoyl-CoA ⇌ CoA + 3-Oxododecanoyl-CoA in the cytosol. Decanoyl-CoA:acetyl-CoA C-acyltransferase (EC 2.3.1.16, 2.3.1.9), encoded by CP011968_1_1028 or CP011968_1_2636.
- NAD + (S)-3-Hydroxydodecanoyl-CoA ⇌ H+ + NADH + 3-Oxododecanoyl-CoA in the cytosol. (S)-3-Hydroxydodecanoyl-CoA:NAD+ oxidoreductase (EC 1.1.1.35), encoded by CP011968_1_1027.
- Acetyl-CoA + Hexanoyl-CoA ⇌ CoA + 3-Oxooctanoyl-CoA in the cytosol. Hexanoyl-CoA:acetyl-CoA C-acyltransferase (EC 2.3.1.16, 2.3.1.9), encoded by CP011968_1_1028 or CP011968_1_2636.
- NAD + (S)-Hydroxyoctanoyl-CoA ⇌ H+ + NADH + 3-Oxooctanoyl-CoA in the cytosol. (S)-Hydroxyoctanoyl-CoA:NAD+ oxidoreductase (EC 1.1.1.35), encoded by CP011968_1_1027.
- CoA + Benzoyl acetyl-CoA ⇌ H+ + Acetyl-CoA + Benzoyl-CoA in the cytosol. rxn03796 (EC 2.3.1.16, 2.3.1.9), encoded by CP011968_1_1028 or CP011968_1_2636.
- Acetyl-CoA + Acyl-CoA ⇌ CoA + 3-Oxoacyl-CoA in the cytosol. Acyl-CoA:acetyl-CoA C-acyltransferase (EC 2.3.1.16, 2.3.1.9), encoded by CP011968_1_1028 or CP011968_1_2636.
- NAD + (S)-3-Hydroxyacyl-CoA ⇌ H+ + NADH + 3-Oxoacyl-CoA in the cytosol. (3S)-3-Hydroxyacyl-CoA:NAD+ oxidoreductase (EC 1.1.1.35), encoded by CP011968_1_1027.
- Acetyl-CoA + Lauroyl-CoA ⇌ CoA + 3-Oxotetradecanoyl-CoA in the cytosol. Lauroyl-CoA:acetyl-CoA C-acyltransferase (EC 2.3.1.16, 2.3.1.9), encoded by CP011968_1_1028 or CP011968_1_2636.
- H+ + NADH + 3-Oxotetradecanoyl-CoA → NAD + (S)-3-Hydroxytetradecanoyl-CoA in the cytosol. (S)-3-Hydroxytetradecanoyl-CoA:NAD+ oxidoreductase (EC 1.1.1.35), encoded by CP011968_1_1027.
- (S)-3-Hydroxytetradecanoyl-CoA ⇌ H2O + (2E)-Tetradecenoyl-CoA in the cytosol. (S)-3-Hydroxytetradecanoyl-CoA hydro-lyase (EC 4.2.1.74), encoded by CP011968_1_1026.
- H+ + FAD + Myristoyl-CoA ⇌ FADH2 + (2E)-Tetradecenoyl-CoA in the cytosol. Tetradecanoyl-CoA:(acceptor) 2,3-oxidoreductase (EC 1.3.8.7), encoded by CP011968_1_1023 or CP011968_1_479 or CP011968_1_851.
- Acetyl-CoA + OPC6-CoA ⇌ CoA + 3-Oxo-OPC8-CoA in the cytosol. rxn07681 (EC 2.3.1.16, 2.3.1.9), encoded by CP011968_1_1028 or CP011968_1_2636.
- NAD + 3-Hydroxy-OPC8-CoA ⇌ H+ + NADH + 3-Oxo-OPC8-CoA in the cytosol. rxn07680 (EC 1.1.1.35), encoded by CP011968_1_1027.
- Acetyl-CoA + OPC4-CoA ⇌ CoA + 3-Oxo-OPC6-CoA in the cytosol. rxn07685 (EC 2.3.1.16, 2.3.1.9), encoded by CP011968_1_1028 or CP011968_1_2636.
- NAD + 3-Hydroxy-OPC6-CoA ⇌ H+ + NADH + 3-Oxo-OPC6-CoA in the cytosol. rxn07684 (EC 1.1.1.35), encoded by CP011968_1_1027.
- Acetyl-CoA + (+)-7-Isojasmonic acid CoA ⇌ CoA + 3-Oxo-OPC4-CoA in the cytosol. rxn07689 (EC 2.3.1.16, 2.3.1.9), encoded by CP011968_1_1028 or CP011968_1_2636.
- NAD + 3-Hydroxy-OPC4-CoA ⇌ H+ + NADH + 3-Oxo-OPC4-CoA in the cytosol. rxn07688 (EC 1.1.1.35), encoded by CP011968_1_1027.
- Acetyl-CoA + (4Z,7Z,10Z,13Z,16Z,19Z)-Docosahexaenoyl-CoA ⇌ CoA + (6Z,9Z,12Z,15Z,18Z,21Z)-3-Oxotetracosahexa-6,9,12,15,18,21-enoyl-CoA in the cytosol. rxn07727 (EC 2.3.1.16, 2.3.1.9), encoded by CP011968_1_1028 or CP011968_1_2636.
- Acetyl-CoA + (4Z,7Z,10Z,13Z,16Z)-Docosapentaenoyl-CoA ⇌ CoA + (6Z,9Z,12Z,15Z,18Z)-3-Oxotetracosapenta-6,9,12,15,18-enoyl-CoA in the cytosol. rxn07743 (EC 2.3.1.16, 2.3.1.9), encoded by CP011968_1_1028 or CP011968_1_2636.
- CoA + 7-Methyl-3-oxo-6-octenoyl-CoA ⇌ Acetyl-CoA + 5-Methylhex-4-enoyl-CoA in the cytosol. 7-methyl-3-oxo-6-octenoyl-CoA:acetyl-CoA C-acyltransferase (EC 2.3.1.16, 2.3.1.9), encoded by CP011968_1_1028 or CP011968_1_2636.
- CoA + 5-Methyl-3-oxo-4-hexenoyl-CoA ⇌ H+ + Acetyl-CoA + Dimethylacryloyl-CoA in the cytosol. 3-methylcrotonyl-CoA:acetyl-CoA C-acyltransferase (EC 2.3.1.16, 2.3.1.9), encoded by CP011968_1_1028 or CP011968_1_2636.
- ATP + CoA + Butyrate → PPi + H+ + AMP + Butyryl-CoA in the cytosol. Butanoate:CoA ligase (AMP-forming) (EC 6.2.1.2, 6.2.1.3), no gene assigned.
- ATP + CoA + Palmitate → PPi + H+ + AMP + Palmitoyl-CoA in the cytosol. Palmitate:CoA ligase (AMP-forming) (EC 6.2.1.2, 6.2.1.3), no gene assigned.
- H+ + FAD + Palmitoyl-CoA → FADH2 + (2E)-Hexadecenoyl-CoA in the cytosol. Palmitoyl-CoA:oxygen 2-oxidoreductase (EC 1.3.8.7), encoded by CP011968_1_1023 or CP011968_1_479 or CP011968_1_851.
- (S)-3-Hydroxyhexadecanoyl-CoA ⇌ H2O + (2E)-Hexadecenoyl-CoA in the cytosol. (S)-3-Hydroxyhexadecanoyl-CoA hydro-lyase (EC 4.2.1.74), encoded by CP011968_1_1026.
- NAD + (S)-3-Hydroxybutyryl-CoA ⇌ H+ + NADH + Acetoacetyl-CoA in the cytosol. (S)-3-Hydroxybutanoyl-CoA:NAD+ oxidoreductase (EC 1.1.1.35), encoded by CP011968_1_1027.
- H+ + FAD + Isovaleryl-CoA → FADH2 + Dimethylacryloyl-CoA in the cytosol. 3-Methylbutanoyl-CoA:(acceptor) 2,3-oxidoreductase (EC 1.3.8.4), encoded by CP011968_1_1023 or CP011968_1_479 or CP011968_1_851.
- (S)-3-Hydroxydodecanoyl-CoA ⇌ H2O + (2E)-Dodecenoyl-CoA in the cytosol. (S)-3-Hydroxydodecanoyl-CoA hydro-lyase (EC 4.2.1.74), encoded by CP011968_1_1026.
- H+ + FAD + Lauroyl-CoA ⇌ FADH2 + (2E)-Dodecenoyl-CoA in the cytosol. Lauroyl-CoA:(acceptor) 2,3-oxidoreductase (EC 1.3.8.7), encoded by CP011968_1_1023 or CP011968_1_479 or CP011968_1_851.
- (S)-Hydroxydecanoyl-CoA ⇌ H2O + (2E)-Decenoyl-CoA in the cytosol. (S)-Hydroxydecanoyl-CoA hydro-lyase (EC 4.2.1.74), encoded by CP011968_1_1026.
- H+ + FAD + Decanoyl-CoA ⇌ FADH2 + (2E)-Decenoyl-CoA in the cytosol. Decanoyl-CoA:(acceptor) 2,3-oxidoreductase (EC 1.3.8.7), encoded by CP011968_1_1023 or CP011968_1_479 or CP011968_1_851.
- (S)-Hydroxyoctanoyl-CoA ⇌ H2O + (2E)-Octenoyl-CoA in the cytosol. (S)-Hydroxyoctanoyl-CoA hydro-lyase (EC 4.2.1.74), encoded by CP011968_1_1026.
- H+ + FAD + Octanoyl-CoA ⇌ FADH2 + (2E)-Octenoyl-CoA in the cytosol. Octanoyl-CoA:oxygen 2-oxidoreductase (EC 1.3.8.7), encoded by CP011968_1_1023 or CP011968_1_479 or CP011968_1_851.
- (S)-Hydroxyhexanoyl-CoA ⇌ H2O + (2E)-Hexenoyl-CoA in the cytosol. (S)-Hydroxyhexanoyl-CoA hydro-lyase (EC 4.2.1.74), encoded by CP011968_1_1026.
- H+ + FAD + Hexanoyl-CoA ⇌ FADH2 + (2E)-Hexenoyl-CoA in the cytosol. Hexanoyl-CoA:(acceptor) 2,3-oxidoreductase (EC 1.3.8.1), encoded by CP011968_1_1023 or CP011968_1_479 or CP011968_1_851.
- NAD + 3alpha,7alpha,24-Trihydroxy-5beta-cholestanoyl-CoA ⇌ H+ + NADH + 3alpha,7alpha-Dihydroxy-5beta-24-oxocholestanoyl-CoA in the cytosol. 3alpha,7alpha,24-trihydroxy-5beta-cholestanoyl-CoA:NAD+ oxidoreductase (EC 1.1.1.35), encoded by CP011968_1_1027.
- CoA + 3alpha,7alpha-Dihydroxy-5beta-24-oxocholestanoyl-CoA → Propionyl-CoA + Chenodeoxyglycocholoyl-CoA in the cytosol. acetyl-CoA C-acyltransferase, putative / 3-ketoacyl-CoA thiolase, putative (EC 2.3.1.16, 2.3.1.9), encoded by CP011968_1_1028 or CP011968_1_2636.
- 2 H+ + FAD + Propionyl-CoA → Acrylyl-CoA + FADH2 in the cytosol. Propanoyl-CoA:(acceptor) 2,3-oxidoreductase (EC 1.3.8.1), encoded by CP011968_1_1023 or CP011968_1_479 or CP011968_1_851.
- 2 H+ + Propionyl-CoA + Electron-transferring flavoprotein → Acrylyl-CoA + Reduced electron-transferring flavoprotein in the cytosol. Propanoyl-CoA:(acceptor) 2,3-oxidoreductase (EC 1.3.8.7), encoded by CP011968_1_1023 or CP011968_1_479 or CP011968_1_851.
- NAD + 3alpha,7alpha,12alpha,24-Tetrahydroxy-5beta-cholestanoyl-CoA ⇌ H+ + NADH + 3alpha,7alpha,12alpha-Trihydroxy-5beta-24-oxocholestanoyl-CoA in the cytosol. 3alpha,7alpha,12alpha,24-tetrahydroxy-5beta-cholestanoyl-CoA:NAD+ oxidoreductase (EC 1.1.1.35), encoded by CP011968_1_1027.
- NAD + (24R,25R)-3alpha,7alpha,12alpha,24-Tetrahydroxy-5beta-cholestan-26- oyl-CoA ⇌ H+ + NADH + 3alpha,7alpha,12alpha-Trihydroxy-5beta-24-oxocholestanoyl-CoA in the cytosol. 3alpha,7alpha,12alpha,24-tetrahydroxy-5beta-cholestanoyl-CoA:NAD+ oxidoreductase (EC 1.1.1.35), encoded by CP011968_1_1027.
- NAD + (Hydroxymethylphenyl)succinyl-CoA ⇌ H+ + NADH + Benzoylsuccinyl-CoA in the cytosol. (3S)-3-Hydroxyacyl-CoA:NAD+ oxidoreductase (EC 1.1.1.35), encoded by CP011968_1_1027.
- H+ + NADH + 3-Oxoadipyl-CoA → NAD + (3S)-3-Hydroxyadipyl-CoA in the cytosol. (S)-3-hydroxyacyl-CoA:NAD+ oxidoreductase (EC 1.1.1.157), encoded by CP011968_1_1027.
- ATP + CoA + fa1 → PPi + AMP + fa1coa in the cytosol. FACOAL140(ISO) (EC 6.2.1.2, 6.2.1.3), no gene assigned.
- ATP + CoA + fa4 → PPi + AMP + fa4coa in the cytosol. FACOAL150(anteiso) (EC 6.2.1.2, 6.2.1.3), no gene assigned.
- ATP + CoA + fa3 → PPi + AMP + fa3coa in the cytosol. FACOAL150(ISO) (EC 6.2.1.2, 6.2.1.3), no gene assigned.
- ATP + CoA + fa6 → PPi + AMP + fa6coa in the cytosol. FACOAL160(ISO) (EC 6.2.1.2, 6.2.1.3), no gene assigned.
- ATP + CoA + fa12 → PPi + AMP + fa12coa in the cytosol. FACOAL170(anteiso) (EC 6.2.1.2, 6.2.1.3), no gene assigned.
- ATP + CoA + fa11 → PPi + AMP + fa11coa in the cytosol. FACOAL170(ISO) (EC 6.2.1.2, 6.2.1.3), no gene assigned.
- ATP + CoA + Myristic acid → PPi + H+ + AMP + Myristoyl-CoA in the cytosol. acyl-coenzyme A ligase (EC 6.2.1.2, 6.2.1.3), no gene assigned.
- (S)-3-Hydroxyacyl-CoA ⇌ H2O + trans-2-Enoyl-CoA in the cytosol. (3S)-3-Hydroxyacyl-CoA hydro-lyase (EC 4.2.1.74), encoded by CP011968_1_1026.
- 3-Hydroxy-OPC8-CoA ⇌ H2O + trans-2-Enoyl-OPC8-CoA in the cytosol. rxn07679 (EC 4.2.1.74), encoded by CP011968_1_1026.
- 3-Hydroxy-OPC6-CoA ⇌ H2O + trans-2-Enoyl-OPC6-CoA in the cytosol. rxn07683 (EC 4.2.1.74), encoded by CP011968_1_1026.
- 3-Hydroxy-OPC4-CoA ⇌ H2O + trans-2-Enoyl-OPC4-CoA in the cytosol. rxn07687 (EC 4.2.1.74), encoded by CP011968_1_1026.
- NAD + 3-Hydroxy-5-methylhex-4-enoyl-CoA ⇌ H+ + NADH + 5-Methyl-3-oxo-4-hexenoyl-CoA in the cytosol. 3-hydroxy-5-methylhex-4-enoyl-CoA:NAD+ oxidoreductase (EC 1.1.1.35), encoded by CP011968_1_1027.
- ATP [cytosol] + CoA [cytosol] + H+ [extracellular space] + Decanoate [extracellular space] → PPi [cytosol] + 2 H+ [cytosol] + AMP [cytosol] + Decanoyl-CoA [cytosol]. fatty-acid-CoA ligase (decanoate transport via vectoral Co-A coupling) (EC 6.2.1.2, 6.2.1.3), no gene assigned.
- ATP [cytosol] + CoA [cytosol] + H+ [extracellular space] + ddca [extracellular space] → PPi [cytosol] + 2 H+ [cytosol] + AMP [cytosol] + Lauroyl-CoA [cytosol]. fatty-acid-CoA ligase (dodecanoate transport via vectoral Co-A coupling) (EC 6.2.1.2, 6.2.1.3), no gene assigned.
- ATP [cytosol] + CoA [cytosol] + H+ [extracellular space] + Myristic acid [extracellular space] → PPi [cytosol] + 2 H+ [cytosol] + AMP [cytosol] + Myristoyl-CoA [cytosol]. fatty-acid-CoA ligase (tetradecanoate transport via vectoral Co-A coupling) (EC 6.2.1.2, 6.2.1.3), no gene assigned.
- ATP [cytosol] + CoA [cytosol] + H+ [extracellular space] + tetradecenoate [extracellular space] → PPi [cytosol] + H+ [cytosol] + AMP [cytosol] + Tetradecenoyl-CoA [cytosol]. fatty-acid-CoA ligase (tetradecenoate transport via vectoral Co-A coupling) (EC 6.2.1.2, 6.2.1.3), no gene assigned.
- ATP [cytosol] + CoA [cytosol] + H+ [extracellular space] + Palmitate [extracellular space] → PPi [cytosol] + 2 H+ [cytosol] + AMP [cytosol] + Palmitoyl-CoA [cytosol]. fatty-acid-CoA ligase (hexadecanoate transport via vectoral Co-A coupling) (EC 6.2.1.2, 6.2.1.3), no gene assigned.
- ATP [cytosol] + CoA [cytosol] + H+ [extracellular space] + hexadecenoate [extracellular space] → PPi [cytosol] + H+ [cytosol] + AMP [cytosol] + Hexadecenoyl-CoA [cytosol]. fatty-acid-CoA ligase (hexadecenoate transport via vectoral Co-A coupling) (EC 6.2.1.2, 6.2.1.3), no gene assigned.
- ATP [cytosol] + CoA [cytosol] + H+ [extracellular space] + ocdca [extracellular space] → PPi [cytosol] + 2 H+ [cytosol] + AMP [cytosol] + strcoa [cytosol]. fatty-acid-CoA ligase (octadecanoate transport via vectoral Co-A coupling) (EC 6.2.1.2, 6.2.1.3), no gene assigned.
- 2 H+ + FAD + strcoa → FADH2 + (2E)-Octadecenoyl-CoA in the cytosol. acyl-CoA dehydrogenase (octadecanoyl-CoA) (EC 1.3.8.7), encoded by CP011968_1_1023 or CP011968_1_479 or CP011968_1_851.
- ATP [cytosol] + CoA [cytosol] + H+ [extracellular space] + octadecenoate [extracellular space] → PPi [cytosol] + H+ [cytosol] + AMP [cytosol] + Octadecenoyl-CoA [cytosol]. fatty-acid-CoA ligase (octadecenoate transport via vectoral Co-A coupling) (EC 6.2.1.2, 6.2.1.3), no gene assigned.
- ATP [cytosol] + CoA [cytosol] + H+ [extracellular space] + Hexanoate [extracellular space] → PPi [cytosol] + 2 H+ [cytosol] + AMP [cytosol] + Hexanoyl-CoA [cytosol]. fatty-acid-CoA ligase (hexanoate transport via vectoral Co-A coupling) (EC 6.2.1.2, 6.2.1.3), no gene assigned.
- ATP [cytosol] + CoA [cytosol] + H+ [extracellular space] + octanoate [extracellular space] → PPi [cytosol] + 2 H+ [cytosol] + AMP [cytosol] + Octanoyl-CoA [cytosol]. fatty-acid-CoA ligase (octanoate transport via vectoral Co-A coupling) (EC 6.2.1.2, 6.2.1.3), no gene assigned.
- NAD + (S)-3-Hydroxyoctadecanoyl-CoA → H+ + NADH + 3-Oxostearoyl-CoA in the cytosol. 3-hydroxyacyl-CoA dehydrogenase (3-oxooctadecanoyl-CoA) (EC 1.1.1.35), encoded by CP011968_1_1027.
- CoA + 3-Oxostearoyl-CoA → H+ + Acetyl-CoA + Palmitoyl-CoA in the cytosol. 3-ketoacyl-CoA thiolase (EC 2.3.1.16, 2.3.1.9), encoded by CP011968_1_1028 or CP011968_1_2636.
- ATP + CoA + octanoate → PPi + H+ + AMP + Octanoyl-CoA in the cytosol. octanoyl-CoA ligase (EC 6.2.1.2, 6.2.1.3), no gene assigned.
- ATP + CoA + octadecynoate → PPi + AMP + Octadecynoyl-CoA in the cytosol. fatty-acid--CoA ligase (octadecynoate) (EC 6.2.1.2, 6.2.1.3), no gene assigned.
- ATP + CoA + ocdca → PPi + H+ + AMP + strcoa in the cytosol. acyl-coenzyme A ligase (EC 6.2.1.2, 6.2.1.3), no gene assigned.
- ATP + CoA + ddca → PPi + H+ + AMP + Lauroyl-CoA in the cytosol. acyl-coenzyme A ligase (EC 6.2.1.2, 6.2.1.3), no gene assigned.
- ATP + CoA + Decanoate → PPi + H+ + AMP + Decanoyl-CoA in the cytosol. fatty-acid--CoA ligase (decanoate), peroxisomal (EC 6.2.1.2, 6.2.1.3), no gene assigned.
- ATP + CoA + Fatty acid (Iso-C16:1) ⇌ PPi + H+ + AMP + Iso-C16:1 CoA in the cytosol. fatty-acid--CoA ligase (Iso-C16:1) (EC 6.2.1.2, 6.2.1.3), no gene assigned.
- ATP + CoA + Fatty acid (Anteiso-C17:1) ⇌ PPi + H+ + AMP + Anteiso-C17:1 CoA in the cytosol. fatty-acid--CoA ligase (anteiso-C17:1) (EC 6.2.1.2, 6.2.1.3), no gene assigned.
- ATP + CoA + Fatty acid (Iso-C17:1) ⇌ PPi + H+ + AMP + Iso-C17:1 CoA in the cytosol. fatty-acid--CoA ligase (Iso-C17:1) (EC 6.2.1.2, 6.2.1.3), no gene assigned.
- ATP + CoA + fa1 → PPi + AMP + Iso-C14:0 CoA in the cytosol. fatty-acid--CoA ligase (Iso-C14:0) (EC 6.2.1.2, 6.2.1.3), no gene assigned.
- ATP + CoA + fa4 → PPi + AMP + Anteiso-C15:0 CoA in the cytosol. fatty-acid--CoA ligase (anteiso-C15:0) (EC 6.2.1.2, 6.2.1.3), no gene assigned.
- ATP + CoA + fa3 → PPi + AMP + Iso-C15:0 CoA in the cytosol. fatty-acid--CoA ligase (Iso-C15:0) (EC 6.2.1.2, 6.2.1.3), no gene assigned.
- ATP + CoA + fa6 → PPi + AMP + Iso-C16:0 CoA in the cytosol. fatty-acid--CoA ligase (Iso-C16:0) (EC 6.2.1.2, 6.2.1.3), no gene assigned.
- ATP + CoA + fa11 → PPi + AMP + Iso-C17:0 CoA in the cytosol. fatty-acid--CoA ligase (Iso-C17:0) (EC 6.2.1.2, 6.2.1.3), no gene assigned.
- ATP + CoA + Oleate → PPi + H+ + AMP + cis-octadec-9-enoyl-coa in the cytosol. acyl coa transferase (c18:1(c9)) (EC 6.2.1.2, 6.2.1.3), no gene assigned.
- NAD + (2R)-3-hydroxy-2-methylpropanoate ⇌ H+ + NADH + (2S)-2-methyl-3-oxopropanoate in the cytosol. 3-Hydroxy-2-methylpropanoate:NAD+ oxidoreductase (EC 1.1.1.35), encoded by CP011968_1_1027.